One subsystem of Generic genome-scale metabolic model of Homo sapiens (QuantitativeBiology/ai-hackathon-humangem), a genome-scale metabolic model of Homo sapiens: 11 reactions and 8 genes.

1. Pregnenolone:NAD+ 3-oxidoreductase, EC 1.1.1.145
   NAD+ + pregnenolone -> H+ + NADH + pregn-5-ene-3,20-dione  (cytosol)
   Genes: HSD3B1 or HSD3B2
   Evidence: PMID 2243100, 2770297, 1944309, 12832414
   Rhea 43925, 43924; MetaNetX MNXR123732

2. steroid Delta-isomerase (pregn-5-ene-3,20-dione), EC 5.3.3.1
   pregn-5-ene-3,20-dione -> progesterone  (cytosol)
   Genes: HSD3B1 or HSD3B2
   Evidence: PMID 2243100, 2770297, 1944309, 12832414
   Rhea 43929, 43928; MetaNetX MNXR123733

3. cytochrome P450 (progesterone), EC 1.14.14.19
   H+ + NADPH + O2 + progesterone -> 17alpha-hydroxyprogesterone + H2O + NADP+  (cytosol)
   Genes: CYP17A1
   Evidence: PMID 10406467
   MetaNetX MNXR102256

4. cytochrome P450 (17alpha-hydroxyprogesterone), EC 1.14.99.-
   17alpha-hydroxyprogesterone + NADPH + O2 -> 4-androstene-3,17-dione + acetate + H2O + NADP+  (cytosol)
   Genes: CYP17A1
   Evidence: PMID 7578007, 10049998, 10049998, 7578007
   Rhea 21628; KEGG R08206; MetaNetX MNXR102258

5. cytochrome P450 (17alpha-hydroxyprogesterone), EC 1.14.14.16
   17alpha-hydroxyprogesterone + H+ + NADPH + O2 -> 11-deoxycortisol + H2O + NADP+  (cytosol)
   Genes: CYP21A2
   Evidence: PMID 3487786, 3038528
   MetaNetX MNXR102263

6. cytochrome P450 (17alpha-hydroxyprogesterone), EC 1.14.99.-
   17alpha-hydroxyprogesterone + NADPH + O2 <-> 4-androstene-3,17-dione + acetate + H2O + NADP+  (endoplasmic reticulum)
   Genes: CYP17A1
   Evidence: PMID 7578007, 10049998, 10049998, 7578007
   Rhea 21628; KEGG R08206; MetaNetX MNXR102258

7. steroid,reduced ferredoxin:oxygen oxidoreductase (11-hydroxylating), EC 1.14.15.4
   11-deoxycortisol + H+ + NADPH + O2 -> cortisol + H2O + NADP+  (mitochondria)
   Genes: CYP11B1 or CYP11B2
   Evidence: PMID 2592361, 1741400, 9536209
   KEGG R02843; MetaNetX MNXR102251

8. steroid 11beta-monooxygenase (cortisol), EC 1.14.15.4, 1.14.99.-
   cortisol + H+ + 2 NADPH + O2 -> 11beta-hydroxyandrost-4-ene-3,17-dione + acetate + 2 H2O + 2 NADP+  (mitochondria)
   Genes: CYP17A1 or CYP11B1 or CYP11B2
   Evidence: PMID 10049998
   MetaNetX MNXR103723

9. Cortisol:NADP+ 11-oxidoreductase, EC 1.1.1.146
   cortisol + NADP+ -> cortisone + H+ + NADPH  (cytosol)
   Genes: HSD11B1
   Evidence: PMID 1885595
   Rhea 68616; KEGG R02836; MetaNetX MNXR145242

10. steroid 11beta-monooxygenase (cortisol), EC 1.14.15.4, 1.14.14.19
   cortisol + H+ + 2 NADPH + O2 -> 11beta-hydroxyandrost-4-ene-3,17-dione + acetate + 2 H2O + 2 NADP+  (cytosol)
   Genes: CYP17A1 or CYP11B1 or CYP11B2 or BCO2
   Evidence: PMID 10049998
   MetaNetX MNXR103723

11. steroid 11beta-monooxygenase (cortisol), EC 1.14.15.4, 1.14.99.-
   cortisol + H+ + 2 NADPH + O2 -> 11beta-hydroxyandrost-4-ene-3,17-dione + acetate + 2 H2O + 2 NADP+  (endoplasmic reticulum)
   Genes: CYP17A1 or CYP11B1 or CYP11B2
   Evidence: PMID 10049998
   MetaNetX MNXR103723

Genes: HSD3B1, HSD3B2, CYP17A1, CYP21A2, CYP11B1, CYP11B2, HSD11B1, BCO2

Subsystem: Glucocorticoid biosynthesis